One subsystem of Path2Models BMID000000141401, a genome-scale metabolic model of Salmonella paratyphi A (strain ATCC 9150 / SARB42): 4 reactions and 1 gene.
The model assigns no subsystems; reactions are grouped by the KEGG pathway of their KEGG reaction, so a group may be only a fragment of its pathway. Arrows are two-way because the pipeline did not curate directions.

1. Plasmanylcholine 2-acylhydrolase, EC 3.1.1.4
   1-alkyl-sn-glycero-3-phosphocholine + fatty acid anion <=> 2-acyl-1-alkyl-sn-glycero-3-phosphocholine + H2O  (intracellular)
   Genes: SPA3798

2. Acyl-CoA:1-alkyl-sn-glycero-3-phosphocholine O-acyltransferase, EC 2.3.1.23, 2.3.1.63
   1-alkyl-sn-glycero-3-phosphocholine + acyl-CoA <=> CoA + 2-acyl-1-alkyl-sn-glycero-3-phosphocholine  (intracellular)
   Genes: SPA3798

3. Plasmenylethanolamine 2-acylhydrolase, EC 3.1.1.4
   1-(alk-1-enyl)-sn-glycero-3-phosphoethanolamine + fatty acid anion <=> 1-(alk-1-enyl)-2-acyl-sn-glycero-3-phosphoethanolamine + H2O  (intracellular)
   Genes: SPA3798

4. Acyl-CoA:1-alkenylglycerophosphoethanolamine O-acyltransferase, EC 2.3.1.121
   CoA + 1-(alk-1-enyl)-2-acyl-sn-glycero-3-phosphoethanolamine <=> acyl-CoA + 1-(alk-1-enyl)-sn-glycero-3-phosphoethanolamine  (intracellular)
   Genes: SPA3798

Subsystem: Ether lipid metabolism